Pathway: Glycerolipid metabolism - Candidatus Pelagibacter sp. RS39
KEGG pathway pela00561
Organism: Candidatus Pelagibacter sp. RS39 (Prokaryotes > Bacteria > Alphaproteobacteria > Pelagibacter)
Genes are placed on KEGG's reference pathway by orthology. The organism may not use every step.
Only part of this genome's gene assignments is listed here.
Class: Metabolism > Lipid metabolism

[Reactions]
* Acyl phosphate + sn-Glycerol 3-phosphate => 1-Acyl-sn-glycerol 3-phosphate. Acyl phosphate + sn-Glycerol 3-phosphate <=> 1-Acyl-sn-glycerol 3-phosphate + Orthophosphate (R12241, EC 2.3.1.275). Catalysed by acyl phosphate:glycerol-3-phosphate acyltransferase: B5L73_03885.
* D-Glycerate => 3-Phospho-D-glycerate. ATP + D-Glycerate <=> ADP + 3-Phospho-D-glycerate (R01514, EC 2.7.1.31). Catalysed by D-glycerate 3-kinase: B5L73_02070.
